One subsystem of GCA_000297775.1 (dienerlab/2026_strain_course), a genome-scale metabolic model of an organism or community that the file does not name: 5 reactions and 1 gene.

1. GTP 7,8-8,9-dihydrolase, EC 3.5.4.16
   H2O + GTP → 2 H+ + Formate + 7,8-Dihydroneopterin 3'-triphosphate  (cytosol)
   Genes: JH815514_1_316

2. formamidopyrimidine nucleoside triphosphate amidohydrolase, EC 3.5.4.16
   H2O + Formamidopyrimidine nucleoside triphosphate ⇌ H+ + Formate + 2,5-Diaminopyrimidine nucleoside triphosphate  (cytosol)
   Genes: JH815514_1_316

3. 2,5-Diaminopyrimidine nucleoside triphosphate mutase, EC 3.5.4.16
   2,5-Diaminopyrimidine nucleoside triphosphate ⇌ 2,5-Diamino-6-(5'-triphosphoryl-3',4'-trihydroxy-2'-oxopentyl)- amino-4-oxopyrimidine  (cytosol)
   Genes: JH815514_1_316

4. 2-Amino-4-hydroxy-6-(erythro-1,2,3-trihydroxypropyl) dihydropteridine triphosphate hydrolase, EC 3.5.4.16
   2,5-Diamino-6-(5'-triphosphoryl-3',4'-trihydroxy-2'-oxopentyl)- amino-4-oxopyrimidine → H2O + 7,8-Dihydroneopterin 3'-triphosphate  (cytosol)
   Genes: JH815514_1_316

5. GTP 8,9-hydrolase, EC 3.5.4.16
   H2O + GTP → H+ + Formamidopyrimidine nucleoside triphosphate  (cytosol)
   Genes: JH815514_1_316

Subsystem: erythro-tetrahydrobiopterin biosynthesis I